KERATAN SULFATE METABOLISM in an organism or community that the file does not name
Subsystem of Reduced_model_CF_ZeLa_P2_Bio147 (LewisLabUCSD/iCHO3K), a genome-scale metabolic model of an organism or community that the file does not name. It holds 75 reactions and 12 genes.

- h2o + keratan sulfate i -> l-fucose + keratan sulfate i, degradation product 1 in the lysosome. alpha-fucosidase, lysosomal, encoded by Fuca1.
- h2o + keratan sulfate i, degradation product 1 -> protein-linked asparagine residue (n-glycosylation site) + keratan sulfate i, degradation product 2 in the lysosome. glycosylasparaginase, lysosomal, encoded by Aga.
- h2o + keratan sulfate i, degradation product 2 -> n-acetyl-d-glucosamine + keratan sulfate i, degradation product 3 in the lysosome. endo-beta-N-acetylglucosaminidase, lysosomal, no gene assigned.
- h2o + keratan sulfate i, degradation product 3 -> n-acetylneuraminate + keratan sulfate i, degradation product 4 in the lysosome. sialidase, lysosomal, encoded by Ctsa and Glb1 and Galns and Neu1.
- h2o + keratan sulfate i, degradation product 4 -> H+ + sulfate + keratan sulfate i, degradation product 5 in the lysosome. galactose-6-sulfate sulfatase, lysosomal, encoded by Ctsa and Glb1 and Galns and Neu1.
- 2 h2o + keratan sulfate i, degradation product 5 -> 2 d-galactose + keratan sulfate i, degradation product 6 in the lysosome. beta-galactosidase, lysosomal, encoded by (Ctsa and Glb1 and Galns and Neu1) or (Ctsa and Glb1).
- 3 h2o + keratan sulfate i, degradation product 6 -> 2 n-acetyl-d-glucosamine + H+ + sulfate + keratan sulfate i, degradation product 8 in the lysosome. Beta-N-Acetylhexosaminidase A, Lysosomal, encoded by Hexa or (Hexa and LOC100756663 and LOC100756951 and LOC100766960).
- h2o + keratan sulfate i, degradation product 8 -> d-galactose + keratan sulfate i, degradation product 9 in the lysosome. beta-galactosidase, lysosomal, encoded by (Ctsa and Glb1 and Galns and Neu1) or (Ctsa and Glb1).
- 2 h2o + keratan sulfate i, degradation product 9 -> n-acetyl-d-glucosamine + H+ + keratan sulfate i, degradation product 11 + sulfate in the lysosome. Beta-N-Acetylhexosaminidase A, Lysosomal, encoded by Hexa or (Hexa and LOC100756663 and LOC100756951 and LOC100766960).
- h2o + keratan sulfate i, degradation product 11 -> d-galactose + keratan sulfate i, degradation product 12 in the lysosome. beta-galactosidase, lysosomal, encoded by (Ctsa and Glb1 and Galns and Neu1) or (Ctsa and Glb1).
- 2 h2o + keratan sulfate i, degradation product 12 -> n-acetyl-d-glucosamine + H+ + sulfate + keratan sulfate i, degradation product 14 in the lysosome. Beta-N-Acetylhexosaminidase A, Lysosomal, encoded by Hexa or (Hexa and LOC100756663 and LOC100756951 and LOC100766960).
- h2o + keratan sulfate i, degradation product 14 -> d-galactose + keratan sulfate i, degradation product 15 in the lysosome. beta-galactosidase, lysosomal, encoded by (Ctsa and Glb1 and Galns and Neu1) or (Ctsa and Glb1).
- 2 h2o + keratan sulfate i, degradation product 15 -> n-acetyl-d-glucosamine + H+ + sulfate + keratan sulfate i, degradation product 17 in the lysosome. Beta-N-Acetylhexosaminidase A, Lysosomal, encoded by Hexa or (Hexa and LOC100756663 and LOC100756951 and LOC100766960).
- h2o + keratan sulfate i, degradation product 17 -> d-galactose + keratan sulfate i, degradation product 18 in the lysosome. beta-galactosidase, lysosomal, encoded by (Ctsa and Glb1 and Galns and Neu1) or (Ctsa and Glb1).
- 2 h2o + keratan sulfate i, degradation product 18 -> n-acetyl-d-glucosamine + H+ + sulfate + keratan sulfate i, degradation product 20 in the lysosome. Beta-N-Acetylhexosaminidase A, Lysosomal, encoded by Hexa or (Hexa and LOC100756663 and LOC100756951 and LOC100766960).
- h2o + keratan sulfate i, degradation product 20 -> d-galactose + keratan sulfate i, degradation product 21 in the lysosome. beta-galactosidase, lysosomal, encoded by (Ctsa and Glb1 and Galns and Neu1) or (Ctsa and Glb1).
- 2 h2o + keratan sulfate i, degradation product 21 -> n-acetyl-d-glucosamine + H+ + sulfate + keratan sulfate i, degradation product 23 in the lysosome. Beta-N-Acetylhexosaminidase A, Lysosomal, encoded by Hexa or (Hexa and LOC100756663 and LOC100756951 and LOC100766960).
- h2o + keratan sulfate i, degradation product 23 -> d-galactose + keratan sulfate i, degradation product 24 in the lysosome. beta-galactosidase, lysosomal, encoded by (Ctsa and Glb1 and Galns and Neu1) or (Ctsa and Glb1).
- 2 h2o + keratan sulfate i, degradation product 24 -> n-acetyl-d-glucosamine + H+ + sulfate + keratan sulfate i, degradation product 26 in the lysosome. Beta-N-Acetylhexosaminidase A, Lysosomal, encoded by Hexa or (Hexa and LOC100756663 and LOC100756951 and LOC100766960).
- h2o + keratan sulfate i, degradation product 26 -> d-galactose + keratan sulfate i, degradation product 27 in the lysosome. beta-galactosidase, lysosomal, encoded by (Ctsa and Glb1 and Galns and Neu1) or (Ctsa and Glb1).
- 2 h2o + keratan sulfate i, degradation product 27 -> n-acetyl-d-glucosamine + H+ + sulfate + keratan sulfate i, degradation product 29 in the lysosome. Beta-N-Acetylhexosaminidase A, Lysosomal, encoded by Hexa or (Hexa and LOC100756663 and LOC100756951 and LOC100766960).
- h2o + keratan sulfate i, degradation product 29 -> d-galactose + keratan sulfate i, degradation product 30 in the lysosome. beta-galactosidase, lysosomal, encoded by (Ctsa and Glb1 and Galns and Neu1) or (Ctsa and Glb1).
- 2 h2o + keratan sulfate i, degradation product 30 -> n-acetyl-d-glucosamine + H+ + sulfate + keratan sulfate i, degradation product 32 in the lysosome. Beta-N-Acetylhexosaminidase A, Lysosomal, encoded by Hexa or (Hexa and LOC100756663 and LOC100756951 and LOC100766960).
- h2o + keratan sulfate i, degradation product 32 -> d-galactose + keratan sulfate i, degradation product 33 in the lysosome. beta-galactosidase, lysosomal, encoded by (Ctsa and Glb1 and Galns and Neu1) or (Ctsa and Glb1).
- 2 h2o + keratan sulfate i, degradation product 33 -> n-acetyl-d-glucosamine + H+ + sulfate + keratan sulfate i, degradation product 35 in the lysosome. Beta-N-Acetylhexosaminidase A, Lysosomal, encoded by Hexa or (Hexa and LOC100756663 and LOC100756951 and LOC100766960).
- h2o + keratan sulfate i, degradation product 35 -> d-galactose + keratan sulfate i, degradation product 36 in the lysosome. beta-galactosidase, lysosomal, encoded by (Ctsa and Glb1 and Galns and Neu1) or (Ctsa and Glb1).
- 2 h2o + keratan sulfate i, degradation product 36 -> n-acetyl-d-glucosamine + H+ + sulfate + keratan sulfate i, degradation product 38 in the lysosome. Beta-N-Acetylhexosaminidase A, Lysosomal, encoded by Hexa or (Hexa and LOC100756663 and LOC100756951 and LOC100766960).
- h2o + keratan sulfate i, degradation product 38 -> d-galactose + keratan sulfate i, degradation product 39 in the lysosome. beta-galactosidase, lysosomal, encoded by (Ctsa and Glb1 and Galns and Neu1) or (Ctsa and Glb1).
- h2o + keratan sulfate i, degradation product 39 -> n-acetyl-d-glucosamine + keratan sulfate i, degradation product 40 in the lysosome. beta-N-acetylhexosaminidase, lysosomal, encoded by (Hexa and (LOC100756663 or LOC100756951 or LOC100766960)) or Hexa or LOC100756663 or LOC100756951 or LOC100766960.
- h2o + keratan sulfate i, degradation product 40 -> d-galactose + keratan sulfate i, degradation product 41 in the lysosome. beta-galactosidase, lysosomal, encoded by (Ctsa and Glb1 and Galns and Neu1) or (Ctsa and Glb1).
- h2o + keratan sulfate i, degradation product 41 -> n-acetyl-d-glucosamine + (alpha-d-mannosyl)2-beta-d-mannosyl-n-acetylglucosamine in the lysosome. beta-N-acetylhexosaminidase, lysosomal, encoded by (Hexa and (LOC100756663 or LOC100756951 or LOC100766960)) or Hexa or LOC100756663 or LOC100756951 or LOC100766960.
- h2o + keratan sulfate ii (core 2-linked), degradation product 1 <-> H+ + sulfate + keratan sulfate ii (core 2-linked), degradation product 2 in the lysosome. galactose-6-sulfate sulfatase, lysosomal, encoded by Ctsa and Glb1 and Galns and Neu1.
- 2 h2o + keratan sulfate ii (core 2-linked), degradation product 2 -> 2 d-galactose + keratan sulfate ii (core 2-linked), degradation product 3 in the lysosome. beta-galactosidase, lysosomal, encoded by (Ctsa and Glb1 and Galns and Neu1) or (Ctsa and Glb1).
- 2 h2o + keratan sulfate ii (core 2-linked), degradation product 3 -> n-acetyl-d-glucosamine + H+ + sulfate + keratan sulfate ii (core 2-linked), degradation product 5 in the lysosome. Beta-N-Acetylhexosaminidase A, Lysosomal, encoded by Hexa or (Hexa and LOC100756663 and LOC100756951 and LOC100766960).
- h2o + keratan sulfate ii (core 2-linked), degradation product 5 -> d-galactose + keratan sulfate ii (core 2-linked), degradation product 6 in the lysosome. beta-galactosidase, lysosomal, encoded by (Ctsa and Glb1 and Galns and Neu1) or (Ctsa and Glb1).
- 2 h2o + keratan sulfate ii (core 2-linked), degradation product 6 -> n-acetyl-d-glucosamine + H+ + sulfate + keratan sulfate ii (core 2-linked), degradation product 8 in the lysosome. Beta-N-Acetylhexosaminidase A, Lysosomal, encoded by Hexa or (Hexa and LOC100756663 and LOC100756951 and LOC100766960).
- h2o + keratan sulfate ii (core 2-linked), degradation product 8 -> d-galactose + keratan sulfate ii (core 2-linked), degradation product 9 in the lysosome. beta-galactosidase, lysosomal, encoded by (Ctsa and Glb1 and Galns and Neu1) or (Ctsa and Glb1).
- h2o + keratan sulfate ii (core 2-linked), degradation product 9 -> n-acetyl-d-glucosamine + f1alpha in the lysosome. beta-N-acetylhexosaminidase, lysosomal, encoded by (Hexa and (LOC100756663 or LOC100756951 or LOC100766960)) or Hexa or LOC100756663 or LOC100756951 or LOC100766960.
- h2o + f1alpha -> d-galactose + core6 g in the lysosome. beta-galactosidase, lysosomal, encoded by (Ctsa and Glb1 and Galns and Neu1) or (Ctsa and Glb1).
- h2o + core6 g -> n-acetyl-d-glucosamine + tn antigen g in the lysosome. N-acetylglucosaminidase, lysosomal, no gene assigned.
- H+ + tn antigen g + udp c9h11n2o12p2 -> protein-linked serine residue (glycosaminoglycan attachment site) + udp-n-acetyl-d-galactosamine in the lysosome. Alpha-N-Acetylgalactosaminidase, encoded by Naga.
- H+ + tn antigen g + udp c9h11n2o12p2 -> udp-n-acetyl-d-galactosamine + protein-linked serine or threonine residue (o-glycosylation site) in the lysosome. N-acetylgalactosaminidase, alpha-, encoded by Naga.
- h2o + keratan sulfate ii (core 2-linked), degradation product 3 <-> H+ + sulfate + keratan sulfate ii (core 2-linked), degradation product 4 in the lysosome. N-acetylglucosamine-6-sulfatase, lysosomal, encoded by Gns.
- h2o + keratan sulfate ii (core 2-linked), degradation product 4 -> n-acetyl-d-glucosamine + keratan sulfate ii (core 2-linked), degradation product 5 in the lysosome. beta-N-acetylhexosaminidase, lysosomal, encoded by (Hexa and (LOC100756663 or LOC100756951 or LOC100766960)) or Hexa or LOC100756663 or LOC100756951 or LOC100766960.
- h2o + keratan sulfate ii (core 2-linked), degradation product 6 <-> H+ + sulfate + keratan sulfate ii (core 2-linked), degradation product 7 in the lysosome. N-acetylglucosamine-6-sulfatase, lysosomal, encoded by Gns.
- h2o + keratan sulfate ii (core 2-linked), degradation product 7 -> n-acetyl-d-glucosamine + keratan sulfate ii (core 2-linked), degradation product 8 in the lysosome. beta-N-acetylhexosaminidase, lysosomal, encoded by (Hexa and (LOC100756663 or LOC100756951 or LOC100766960)) or Hexa or LOC100756663 or LOC100756951 or LOC100766960.
- h2o + keratan sulfate ii (core 4-linked), degradation product 1 <-> H+ + sulfate + keratan sulfate ii (core 4-linked), degradation product 2 in the lysosome. galactose-6-sulfate sulfatase, lysosomal, encoded by Ctsa and Glb1 and Galns and Neu1.
- 2 h2o + keratan sulfate ii (core 4-linked), degradation product 2 -> 2 d-galactose + keratan sulfate ii (core 4-linked), degradation product 3 in the lysosome. beta-galactosidase, lysosomal, encoded by (Ctsa and Glb1 and Galns and Neu1) or (Ctsa and Glb1).
- 3 h2o + keratan sulfate ii (core 4-linked), degradation product 3 -> 2 n-acetyl-d-glucosamine + H+ + sulfate + keratan sulfate ii (core 2-linked), degradation product 5 in the lysosome. Beta-N-Acetylhexosaminidase A, Lysosomal, encoded by Hexa or (Hexa and LOC100756663 and LOC100756951 and LOC100766960).
- h2o + keratan sulfate ii (core 4-linked), degradation product 3 <-> H+ + sulfate + keratan sulfate ii (core 4-linked), degradation product 4 in the lysosome. N-acetylglucosamine-6-sulfatase, lysosomal, encoded by Gns.
- 2 h2o + keratan sulfate ii (core 4-linked), degradation product 4 -> 2 n-acetyl-d-glucosamine + keratan sulfate ii (core 2-linked), degradation product 5 in the lysosome. beta-N-acetylhexosaminidase, lysosomal, encoded by (Hexa and (LOC100756663 or LOC100756951 or LOC100766960)) or Hexa or LOC100756663 or LOC100756951 or LOC100766960.
- h2o + keratan sulfate i, degradation product 36 -> H+ + sulfate + keratan sulfate i, degradation product 37 in the lysosome. N-acetylglucosamine-6-sulfatase, lysosomal, encoded by Gns.
- h2o + keratan sulfate i, degradation product 37 -> n-acetyl-d-glucosamine + keratan sulfate i, degradation product 38 in the lysosome. beta-N-acetylhexosaminidase, lysosomal, encoded by (Hexa and (LOC100756663 or LOC100756951 or LOC100766960)) or Hexa or LOC100756663 or LOC100756951 or LOC100766960.
- h2o + keratan sulfate i, degradation product 33 -> H+ + sulfate + keratan sulfate i, degradation product 34 in the lysosome. N-acetylglucosamine-6-sulfatase, lysosomal, encoded by Gns.
- h2o + keratan sulfate i, degradation product 34 -> n-acetyl-d-glucosamine + keratan sulfate i, degradation product 35 in the lysosome. beta-N-acetylhexosaminidase, lysosomal, encoded by (Hexa and (LOC100756663 or LOC100756951 or LOC100766960)) or Hexa or LOC100756663 or LOC100756951 or LOC100766960.
- h2o + keratan sulfate i, degradation product 30 -> H+ + sulfate + keratan sulfate i, degradation product 31 in the lysosome. N-acetylglucosamine-6-sulfatase, lysosomal, encoded by Gns.
- h2o + keratan sulfate i, degradation product 31 -> n-acetyl-d-glucosamine + keratan sulfate i, degradation product 32 in the lysosome. beta-N-acetylhexosaminidase, lysosomal, encoded by (Hexa and (LOC100756663 or LOC100756951 or LOC100766960)) or Hexa or LOC100756663 or LOC100756951 or LOC100766960.
- h2o + keratan sulfate i, degradation product 27 -> H+ + sulfate + keratan sulfate i, degradation product 28 in the lysosome. N-acetylglucosamine-6-sulfatase, lysosomal, encoded by Gns.
- h2o + keratan sulfate i, degradation product 28 -> n-acetyl-d-glucosamine + keratan sulfate i, degradation product 29 in the lysosome. beta-N-acetylhexosaminidase, lysosomal, encoded by (Hexa and (LOC100756663 or LOC100756951 or LOC100766960)) or Hexa or LOC100756663 or LOC100756951 or LOC100766960.
- h2o + keratan sulfate i, degradation product 24 -> H+ + sulfate + keratan sulfate i, degradation product 25 in the lysosome. N-acetylglucosamine-6-sulfatase, lysosomal, encoded by Gns.
- h2o + keratan sulfate i, degradation product 25 -> n-acetyl-d-glucosamine + keratan sulfate i, degradation product 26 in the lysosome. beta-N-acetylhexosaminidase, lysosomal, encoded by (Hexa and (LOC100756663 or LOC100756951 or LOC100766960)) or Hexa or LOC100756663 or LOC100756951 or LOC100766960.
- h2o + keratan sulfate i, degradation product 21 -> H+ + sulfate + keratan sulfate i, degradation product 22 in the lysosome. N-acetylglucosamine-6-sulfatase, lysosomal, encoded by Gns.
- h2o + keratan sulfate i, degradation product 22 -> n-acetyl-d-glucosamine + keratan sulfate i, degradation product 23 in the lysosome. beta-N-acetylhexosaminidase, lysosomal, encoded by (Hexa and (LOC100756663 or LOC100756951 or LOC100766960)) or Hexa or LOC100756663 or LOC100756951 or LOC100766960.
- h2o + keratan sulfate i, degradation product 18 -> H+ + sulfate + keratan sulfate i, degradation product 19 in the lysosome. N-acetylglucosamine-6-sulfatase, lysosomal, encoded by Gns.
- h2o + keratan sulfate i, degradation product 19 -> n-acetyl-d-glucosamine + keratan sulfate i, degradation product 20 in the lysosome. beta-N-acetylhexosaminidase, lysosomal, encoded by (Hexa and (LOC100756663 or LOC100756951 or LOC100766960)) or Hexa or LOC100756663 or LOC100756951 or LOC100766960.
- h2o + keratan sulfate i, degradation product 15 -> H+ + sulfate + keratan sulfate i, degradation product 16 in the lysosome. N-acetylglucosamine-6-sulfatase, lysosomal, encoded by Gns.
- h2o + keratan sulfate i, degradation product 16 -> n-acetyl-d-glucosamine + keratan sulfate i, degradation product 17 in the lysosome. beta-N-acetylhexosaminidase, lysosomal, encoded by (Hexa and (LOC100756663 or LOC100756951 or LOC100766960)) or Hexa or LOC100756663 or LOC100756951 or LOC100766960.
- h2o + keratan sulfate i, degradation product 12 -> H+ + sulfate + keratan sulfate i, degradation product 13 in the lysosome. N-acetylglucosamine-6-sulfatase, lysosomal, encoded by Gns.
- h2o + keratan sulfate i, degradation product 13 -> n-acetyl-d-glucosamine + keratan sulfate i, degradation product 14 in the lysosome. beta-N-acetylhexosaminidase, lysosomal, encoded by (Hexa and (LOC100756663 or LOC100756951 or LOC100766960)) or Hexa or LOC100756663 or LOC100756951 or LOC100766960.
- h2o + keratan sulfate i, degradation product 9 -> H+ + sulfate + keratan sulfate i, degradation product 10 in the lysosome. N-acetylglucosamine-6-sulfatase, lysosomal, encoded by Gns.
- h2o + keratan sulfate i, degradation product 10 -> n-acetyl-d-glucosamine + keratan sulfate i, degradation product 11 in the lysosome. beta-N-acetylhexosaminidase, lysosomal, encoded by (Hexa and (LOC100756663 or LOC100756951 or LOC100766960)) or Hexa or LOC100756663 or LOC100756951 or LOC100766960.
- h2o + keratan sulfate i, degradation product 6 -> H+ + sulfate + keratan sulfate i, degradation product 7 in the lysosome. N-acetylglucosamine-6-sulfatase, lysosomal, encoded by Gns.
- 2 h2o + keratan sulfate i, degradation product 7 -> 2 n-acetyl-d-glucosamine + keratan sulfate i, degradation product 8 in the lysosome. beta-N-acetylhexosaminidase, lysosomal, encoded by (Hexa and (LOC100756663 or LOC100756951 or LOC100766960)) or Hexa or LOC100756663 or LOC100756951 or LOC100766960.
- h2o + keratan sulfate ii (core 2-linked) -> n-acetylneuraminate + keratan sulfate ii (core 2-linked), degradation product 1 in the lysosome. sialidase, lysosomal, encoded by Ctsa and Glb1 and Galns and Neu1.
- h2o + keratan sulfate ii (core 4-linked) -> n-acetylneuraminate + keratan sulfate ii (core 4-linked), degradation product 1 in the lysosome. sialidase, lysosomal, encoded by Ctsa and Glb1 and Galns and Neu1.

Genes: Naga, Hexa, LOC100756663, LOC100756951, LOC100766960, Fuca1, Ctsa, Glb1, Galns, Neu1, Aga, Gns